A KEGG organism pathway
Organism: Tinamus guttatus (white-throated tinamou) (Eukaryotes > Animals > Birds > Palaeognathae)
Genes are placed on KEGG's reference pathway by orthology. The organism may not use every step.
Only part of this genome's gene assignments is listed here. (part 2 of 12)

Reaction sequence 6:
Step 3: D-Fructose 6-phosphate <=> D-Fructose 1,6-bisphosphate. ATP + D-Fructose 6-phosphate <=> ADP + D-Fructose 1,6-bisphosphate (R00756, EC 2.7.1.11). Catalysed by 6-phosphofructokinase 1: PFKL (104565777), PFKP (104575771).
Step 4: D-Fructose 1,6-bisphosphate <=> Glycerone phosphate + D-Glyceraldehyde 3-phosphate (R01068, EC 4.1.2.13). Catalysed by fructose-bisphosphate aldolase, class I: ALDOC (104565485), ALDOA (104569545), ALDOB (104572197).
Step 5: Glycerone phosphate <=> D-Glyceraldehyde 3-phosphate. D-Glyceraldehyde 3-phosphate <=> Glycerone phosphate (R01015, EC 5.3.1.1). Catalysed by triosephosphate isomerase (TIM): TPI1 (104565662).
Step 6: D-Glyceraldehyde 3-phosphate <=> 3-Phospho-D-glyceroyl phosphate. D-Glyceraldehyde 3-phosphate + Orthophosphate + NAD+ <=> 3-Phospho-D-glyceroyl phosphate + NADH + H+ (R01061, EC 1.2.1.12). Catalysed by glyceraldehyde 3-phosphate dehydrogenase (phosphorylating): GAPDH (104574639).
Step 7: 3-Phospho-D-glyceroyl phosphate <=> 3-Phospho-D-glycerate. ATP + 3-Phospho-D-glycerate <=> ADP + 3-Phospho-D-glyceroyl phosphate (R01512, EC 2.7.2.3). Catalysed by phosphoglycerate kinase: PGK1 (104575403).
Step 8: 3-Phospho-D-glycerate <=> 2-Phospho-D-glycerate. 2-Phospho-D-glycerate <=> 3-Phospho-D-glycerate (R01518, EC 5.4.2.11). Catalysed by 2,3-bisphosphoglycerate-dependent phosphoglycerate mutase: PGAM1 (104573414); bisphosphoglycerate/phosphoglycerate mutase: BPGM (104573508).
Step 9: 2-Phospho-D-glycerate <=> Phosphoenolpyruvate. 2-Phospho-D-glycerate <=> Phosphoenolpyruvate + H2O (R00658, EC 4.2.1.11). Catalysed by enolase 1/2/3: ENO2 (104565661); enolase 4: ENO4 (104564654).
Step 10: Phosphoenolpyruvate <=> Pyruvate. ATP + Pyruvate <=> ADP + Phosphoenolpyruvate (R00200, EC 2.7.1.40). Catalysed by pyruvate kinase: PKM (104571677).

Reaction sequence 7:
Step 1: Oxaloacetate <=> Phosphoenolpyruvate. GTP + Oxaloacetate <=> GDP + Phosphoenolpyruvate + CO2 (R00431, EC 4.1.1.32). Catalysed by phosphoenolpyruvate carboxykinase (GTP): PCK1 (104580248), 104580249. Alternatively: ITP + Oxaloacetate <=> IDP + Phosphoenolpyruvate + CO2 (R00726, EC 4.1.1.32). Catalysed by phosphoenolpyruvate carboxykinase (GTP): PCK1, 104580249.
Step 2: Phosphoenolpyruvate <=> 2-Phospho-D-glycerate. Reaction R00658 (ENO2, ENO4), as in step 9 of reaction sequence 6.
Step 3: 2-Phospho-D-glycerate <=> 3-Phospho-D-glycerate. Reaction R01518 (PGAM1, BPGM), as in step 8 of reaction sequence 6.
Step 4: 3-Phospho-D-glycerate <=> 3-Phospho-D-glyceroyl phosphate. Reaction R01512 (PGK1), as in step 7 of reaction sequence 6.
Step 5: 3-Phospho-D-glyceroyl phosphate <=> D-Glyceraldehyde 3-phosphate. Reaction R01061 (GAPDH), as in step 6 of reaction sequence 6.
Step 6: D-Glyceraldehyde 3-phosphate <=> Glycerone phosphate. Reaction R01015 (TPI1), as in step 5 of reaction sequence 6.
Step 7: Glycerone phosphate + D-Glyceraldehyde 3-phosphate <=> D-Fructose 1,6-bisphosphate. Reaction R01068 (ALDOC, ALDOA, ALDOB), as in step 4 of reaction sequence 6.
Step 8: D-Fructose 1,6-bisphosphate <=> D-Fructose 6-phosphate. D-Fructose 1,6-bisphosphate + H2O <=> D-Fructose 6-phosphate + Orthophosphate (R00762, EC 3.1.3.11). Catalysed by fructose-1,6-bisphosphatase I: FBP2 (104571309), FBP1 (104571310).

Reaction sequence 8:
Step 1: AMP <=> IMP. AMP + H2O <=> IMP + Ammonia (R00181, EC 3.5.4.6). Catalysed by AMP deaminase: AMPD3 (104566673), AMPD2 (104566842), AMPD1 (104573974).
Step 2: IMP <=> Inosine. IMP + H2O <=> Inosine + Orthophosphate (R01126, EC 3.1.3.5). Catalysed by 5'-nucleotidase: NT5C1B (104567842), NT5C (104569163), 104570703, NT5C2 (104577476), NT5C1A (104578797), NT5M (104580149); 5'-nucleotidase: NT5E (104571723).
Step 3: From the substrate of step 1: AMP <=> Adenosine. AMP + H2O <=> Adenosine + Orthophosphate (R00183, EC 3.1.3.5). Catalysed by 5'-nucleotidase: NT5C1B, NT5C, 104570703, NT5C2, NT5C1A, NT5M; 5'-nucleotidase: NT5E.
Step 4: Adenosine <=> Inosine. Adenosine + H2O <=> Inosine + Ammonia (R01560, EC 3.5.4.4). Catalysed by adenosine deaminase: ADA (104575626); purine-nucleoside/S-methyl-5'-thioadenosine phosphorylase / adenosine deaminase: LACC1 (104565594); adenosine deaminase CECR1: ADA2 (104567328).
Step 5: Inosine <=> Hypoxanthine. Inosine + Orthophosphate <=> Hypoxanthine + alpha-D-Ribose 1-phosphate (R01863, EC 2.4.2.1). Catalysed by purine-nucleoside phosphorylase: PNP (104578229); purine-nucleoside/S-methyl-5'-thioadenosine phosphorylase / adenosine deaminase: LACC1.
Step 6: Hypoxanthine <=> Xanthine. Hypoxanthine + NAD+ + H2O <=> Xanthine + NADH + H+ (R01768, EC 1.17.1.4). Catalysed by xanthine dehydrogenase/oxidase: XDH (104570938). Alternatively: Hypoxanthine + Oxygen + H2O <=> Xanthine + Hydrogen peroxide (R01769, EC 1.17.3.2). Catalysed by xanthine dehydrogenase/oxidase: XDH.
Step 7: Xanthine <=> Urate. Xanthine + NAD+ + H2O <=> Urate + NADH + H+ (R02103, EC 1.17.1.4). Catalysed by xanthine dehydrogenase/oxidase: XDH. Alternatively: Xanthine + H2O + Oxygen <=> Urate + Hydrogen peroxide (R02107, EC 1.17.3.2). Catalysed by xanthine dehydrogenase/oxidase: XDH.

Reaction sequence 9:
Step 1: ADP <=> dADP. dADP + Thioredoxin disulfide + H2O <=> Thioredoxin + ADP (R02017, EC 1.17.4.1). Catalysed by ribonucleoside-diphosphate reductase subunit M1: RRM1 (104575426); ribonucleoside-diphosphate reductase subunit M2: RRM2B (104575552), RRM2 (104576534).
Step 2: dADP <=> dATP. ATP + dADP <=> ADP + dATP (R01137, EC 2.7.4.6). Catalysed by nucleoside-diphosphate kinase: NME3 (104567112), 104570133, NME6 (104571161), NME7 (104574956), NME4 (104577894); adenylate/nucleoside-diphosphate kinase: AK9 (104577319).
Step 3: New starting compound: GDP <=> dGDP. dGDP + Thioredoxin disulfide + H2O <=> GDP + Thioredoxin (R02019, EC 1.17.4.1). Catalysed by ribonucleoside-diphosphate reductase subunit M1: RRM1; ribonucleoside-diphosphate reductase subunit M2: RRM2B, RRM2.
Step 4: dGDP <=> dGTP. ATP + dGDP <=> ADP + dGTP (R01857, EC 2.7.4.6). Catalysed by nucleoside-diphosphate kinase: NME3, 104570133, NME6, NME7, NME4; adenylate/nucleoside-diphosphate kinase: AK9.
Step 5: New starting compound: CDP <=> dCDP. dCDP + Thioredoxin disulfide + H2O <=> Thioredoxin + CDP (R02024, EC 1.17.4.1). Catalysed by ribonucleoside-diphosphate reductase subunit M1: RRM1; ribonucleoside-diphosphate reductase subunit M2: RRM2B, RRM2.
Step 6: dCDP <=> dCTP. ATP + dCDP <=> ADP + dCTP (R02326, EC 2.7.4.6). Catalysed by nucleoside-diphosphate kinase: NME3, 104570133, NME6, NME7, NME4; adenylate/nucleoside-diphosphate kinase: AK9.
Step 7: New starting compound: UDP <=> dUDP. dUDP + Thioredoxin disulfide + H2O <=> Thioredoxin + UDP (R02018, EC 1.17.4.1). Catalysed by ribonucleoside-diphosphate reductase subunit M1: RRM1; ribonucleoside-diphosphate reductase subunit M2: RRM2B, RRM2.
Step 8: dUDP <=> dUTP. ATP + dUDP <=> ADP + dUTP (R02331, EC 2.7.4.6). Catalysed by nucleoside-diphosphate kinase: NME3, 104570133, NME6, NME7, NME4; adenylate/nucleoside-diphosphate kinase: AK9.

Reaction sequence 10:
Step 1: (6Z,9Z,12Z,15Z,18Z,21Z)-Tetracosahexaenoyl-CoA => (2E,6Z,9Z,12Z,15Z,18Z,21Z)-Tetracosaheptaenoyl-CoA. (6Z,9Z,12Z,15Z,18Z,21Z)-Tetracosahexaenoyl-CoA + Oxygen <=> (2E,6Z,9Z,12Z,15Z,18Z,21Z)-Tetracosaheptaenoyl-CoA + Hydrogen peroxide (R07934, EC 1.3.3.6). Catalysed by acyl-CoA oxidase: ACOX1, ACOX3.
Step 2: (2E,6Z,9Z,12Z,15Z,18Z,21Z)-Tetracosaheptaenoyl-CoA => (3R,6Z,9Z,12Z,15Z,18Z,21Z)-3-Hydroxytetracosahexaenoyl-CoA. (3R,6Z,9Z,12Z,15Z,18Z,21Z)-3-Hydroxytetracosahexaenoyl-CoA <=> (2E,6Z,9Z,12Z,15Z,18Z,21Z)-Tetracosaheptaenoyl-CoA + H2O (R07935, EC 4.2.1.119). Catalysed by (3R)-3-hydroxyacyl-CoA dehydrogenase / 3a,7a,12a-trihydroxy-5b-cholest-24-enoyl-CoA hydratase / enoyl-CoA hydratase 2: HSD17B4 (104571515).
Step 3: (3R,6Z,9Z,12Z,15Z,18Z,21Z)-3-Hydroxytetracosahexaenoyl-CoA => (6Z,9Z,12Z,15Z,18Z,21Z)-3-Oxotetracosahexaenoyl-CoA. (3R,6Z,9Z,12Z,15Z,18Z,21Z)-3-Hydroxytetracosahexaenoyl-CoA + NAD+ <=> (6Z,9Z,12Z,15Z,18Z,21Z)-3-Oxotetracosahexaenoyl-CoA + NADH + H+ (R07936, EC 1.1.1.-). Catalysed by (3R)-3-hydroxyacyl-CoA dehydrogenase / 3a,7a,12a-trihydroxy-5b-cholest-24-enoyl-CoA hydratase / enoyl-CoA hydratase 2: HSD17B4.
Step 4: (6Z,9Z,12Z,15Z,18Z,21Z)-3-Oxotetracosahexaenoyl-CoA => (4Z,7Z,10Z,13Z,16Z,19Z)-Docosahexaenoyl-CoA. (4Z,7Z,10Z,13Z,16Z,19Z)-Docosahexaenoyl-CoA + Acetyl-CoA <=> CoA + (6Z,9Z,12Z,15Z,18Z,21Z)-3-Oxotetracosahexaenoyl-CoA (R07937, EC 2.3.1.16, 2.3.1.176). Catalysed by acetyl-CoA acyltransferase 1: ACAA1; sterol carrier protein 2: SCP2 (104565072).
Step 5: New starting compound: (6Z,9Z,12Z,15Z,18Z)-Tetracosapentaenoyl-CoA => (2E,6Z,9Z,12Z,15Z,18Z)-Tetracosahexaenoyl-CoA. (6Z,9Z,12Z,15Z,18Z)-Tetracosapentaenoyl-CoA + Oxygen <=> (2E,6Z,9Z,12Z,15Z,18Z)-Tetracosahexaenoyl-CoA + Hydrogen peroxide (R07950, EC 1.3.3.6). Catalysed by acyl-CoA oxidase: ACOX1, ACOX3.
Step 6: (2E,6Z,9Z,12Z,15Z,18Z)-Tetracosahexaenoyl-CoA => (3R,6Z,9Z,12Z,15Z,18Z)-3-Hydroxytetracosapentaenoyl-CoA. (3R,6Z,9Z,12Z,15Z,18Z)-3-Hydroxytetracosapentaenoyl-CoA <=> (2E,6Z,9Z,12Z,15Z,18Z)-Tetracosahexaenoyl-CoA + H2O (R07951, EC 4.2.1.119). Catalysed by (3R)-3-hydroxyacyl-CoA dehydrogenase / 3a,7a,12a-trihydroxy-5b-cholest-24-enoyl-CoA hydratase / enoyl-CoA hydratase 2: HSD17B4.
Step 7: (3R,6Z,9Z,12Z,15Z,18Z)-3-Hydroxytetracosapentaenoyl-CoA => (6Z,9Z,12Z,15Z,18Z)-3-Oxotetracosapentaenoyl-CoA. (3R,6Z,9Z,12Z,15Z,18Z)-3-Hydroxytetracosapentaenoyl-CoA + NAD+ <=> (6Z,9Z,12Z,15Z,18Z)-3-Oxotetracosapentaenoyl-CoA + NADH + H+ (R07952, EC 1.1.1.-). Catalysed by (3R)-3-hydroxyacyl-CoA dehydrogenase / 3a,7a,12a-trihydroxy-5b-cholest-24-enoyl-CoA hydratase / enoyl-CoA hydratase 2: HSD17B4.
Step 8: (6Z,9Z,12Z,15Z,18Z)-3-Oxotetracosapentaenoyl-CoA => (4Z,7Z,10Z,13Z,16Z)-Docosapentaenoyl-CoA. (4Z,7Z,10Z,13Z,16Z)-Docosapentaenoyl-CoA + Acetyl-CoA <=> CoA + (6Z,9Z,12Z,15Z,18Z)-3-Oxotetracosapentaenoyl-CoA (R07953, EC 2.3.1.16, 2.3.1.176). Catalysed by acetyl-CoA acyltransferase 1: ACAA1; sterol carrier protein 2: SCP2.

Reaction sequence 11:
Step 1: (25S)-3alpha,7alpha,12alpha-Trihydroxy-5beta-cholestan-26-oyl-CoA <=> (24E)-3alpha,7alpha,12alpha-Trihydroxy-5beta-cholest-24-enoyl-CoA. (25S)-3alpha,7alpha,12alpha-Trihydroxy-5beta-cholestan-26-oyl-CoA + Acceptor <=> (24E)-3alpha,7alpha,12alpha-Trihydroxy-5beta-cholest-24-enoyl-CoA + Reduced acceptor (R08735, EC 1.17.99.3). Catalysed by 3alpha,7alpha,12alpha-trihydroxy-5beta-cholestanoyl-CoA 24-hydroxylase: ACOX2 (104580279).
Step 2: (24E)-3alpha,7alpha,12alpha-Trihydroxy-5beta-cholest-24-enoyl-CoA <=> (24R,25R)-3alpha,7alpha,12alpha,24-Tetrahydroxy-5beta-cholestanoyl-CoA. (24R,25R)-3alpha,7alpha,12alpha,24-Tetrahydroxy-5beta-cholestanoyl-CoA <=> (24E)-3alpha,7alpha,12alpha-Trihydroxy-5beta-cholest-24-enoyl-CoA + H2O (R04813, EC 4.2.1.107). Catalysed by (3R)-3-hydroxyacyl-CoA dehydrogenase / 3a,7a,12a-trihydroxy-5b-cholest-24-enoyl-CoA hydratase / enoyl-CoA hydratase 2: HSD17B4.
Step 3: (24R,25R)-3alpha,7alpha,12alpha,24-Tetrahydroxy-5beta-cholestanoyl-CoA <=> 3alpha,7alpha,12alpha-Trihydroxy-5beta-24-oxocholestanoyl-CoA. (24R,25R)-3alpha,7alpha,12alpha,24-Tetrahydroxy-5beta-cholestanoyl-CoA + NAD+ <=> 3alpha,7alpha,12alpha-Trihydroxy-5beta-24-oxocholestanoyl-CoA + NADH + H+ (R04812, EC 1.1.1.-). Catalysed by (3R)-3-hydroxyacyl-CoA dehydrogenase / 3a,7a,12a-trihydroxy-5b-cholest-24-enoyl-CoA hydratase / enoyl-CoA hydratase 2: HSD17B4.
Step 4: 3alpha,7alpha,12alpha-Trihydroxy-5beta-24-oxocholestanoyl-CoA <=> Choloyl-CoA. Propanoyl-CoA + Choloyl-CoA <=> CoA + 3alpha,7alpha,12alpha-Trihydroxy-5beta-24-oxocholestanoyl-CoA (R03719, EC 2.3.1.176). Catalysed by sterol carrier protein 2: SCP2.
Step 5: New starting compound: (25S)-3alpha,7alpha-Dihydroxy-5beta-cholestanoyl-CoA <=> (24E)-3alpha,7alpha-Dihydroxy-5beta-cholest-24-enoyl-CoA. (25S)-3alpha,7alpha-Dihydroxy-5beta-cholestanoyl-CoA + Acceptor <=> (24E)-3alpha,7alpha-Dihydroxy-5beta-cholest-24-enoyl-CoA + Reduced acceptor (R08740, EC 1.17.99.3). Catalysed by 3alpha,7alpha,12alpha-trihydroxy-5beta-cholestanoyl-CoA 24-hydroxylase: ACOX2.
Step 6: (24E)-3alpha,7alpha-Dihydroxy-5beta-cholest-24-enoyl-CoA <=> (24R,25R)-3alpha,7alpha,24-Trihydroxy-5beta-cholestanoyl-CoA. (24E)-3alpha,7alpha-Dihydroxy-5beta-cholest-24-enoyl-CoA + H2O <=> (24R,25R)-3alpha,7alpha,24-Trihydroxy-5beta-cholestanoyl-CoA (R04809, EC 4.2.1.107). Catalysed by (3R)-3-hydroxyacyl-CoA dehydrogenase / 3a,7a,12a-trihydroxy-5b-cholest-24-enoyl-CoA hydratase / enoyl-CoA hydratase 2: HSD17B4.
Step 7: (24R,25R)-3alpha,7alpha,24-Trihydroxy-5beta-cholestanoyl-CoA <=> 3alpha,7alpha-Dihydroxy-5beta-24-oxocholestanoyl-CoA. (24R,25R)-3alpha,7alpha,24-Trihydroxy-5beta-cholestanoyl-CoA + NAD+ <=> 3alpha,7alpha-Dihydroxy-5beta-24-oxocholestanoyl-CoA + NADH + H+ (R04810, EC 1.1.1.-). Catalysed by (3R)-3-hydroxyacyl-CoA dehydrogenase / 3a,7a,12a-trihydroxy-5b-cholest-24-enoyl-CoA hydratase / enoyl-CoA hydratase 2: HSD17B4.
Step 8: 3alpha,7alpha-Dihydroxy-5beta-24-oxocholestanoyl-CoA <=> Chenodeoxycholoyl-CoA. Propanoyl-CoA + Chenodeoxycholoyl-CoA <=> CoA + 3alpha,7alpha-Dihydroxy-5beta-24-oxocholestanoyl-CoA (R04811, EC 2.3.1.176). Catalysed by sterol carrier protein 2: SCP2.

Reaction sequence 12 (genes listed for only part of it):
Step 1: 4-Hydroxybenzoate + all-trans-Polyprenyl diphosphate <=> 4-Hydroxy-3-polyprenylbenzoate. all-trans-Polyprenyl diphosphate + 4-Hydroxybenzoate <=> 4-Hydroxy-3-polyprenylbenzoate + Diphosphate (R05000, EC 2.5.1.39). Catalysed by 4-hydroxybenzoate polyprenyltransferase: COQ2 (104580645).
Step 2: 4-Hydroxy-3-polyprenylbenzoate <=> 3,4-Dihydroxy-5-polyprenylbenzoate. 4-Hydroxy-3-polyprenylbenzoate + 2 Reduced [2Fe-2S] ferredoxin + Oxygen + 2 H+ <=> 3,4-Dihydroxy-5-polyprenylbenzoate + 2 Oxidized [2Fe-2S] ferredoxin + H2O (R08770, EC 1.14.15.45). Catalysed by 4-hydroxy-3-polyprenylbenzoate 5-hydroxylase / 2-methoxy-6-polyprenylphenol 4-hydroxylase: COQ6 (104579806).
Step 3: 3,4-Dihydroxy-5-polyprenylbenzoate <=> 3-Methoxy-4-hydroxy-5-polyprenylbenzoate. 3,4-Dihydroxy-5-polyprenylbenzoate + S-Adenosyl-L-methionine <=> 3-Methoxy-4-hydroxy-5-polyprenylbenzoate + S-Adenosyl-L-homocysteine (R08771, EC 2.1.1.114). Catalysed by polyprenyldihydroxybenzoate methyltransferase / 3-demethylubiquinol 3-O-methyltransferase: COQ3 (104566904).
Step 4: 3-Methoxy-4-hydroxy-5-polyprenylbenzoate <=> 2-Polyprenyl-6-methoxyphenol. 3-Methoxy-4-hydroxy-5-polyprenylbenzoate <=> 2-Polyprenyl-6-methoxyphenol + CO2 (R08772, EC 4.1.1.130). Catalysed by 4-hydroxy-3-methoxy-5-polyprenylbenzoate decarboxylase: COQ4 (104572823).
Step 5: 2-Polyprenyl-6-methoxyphenol <=> 2-Methoxy-6-all-trans-polyprenyl-1,4-benzoquinol. 2-Polyprenyl-6-methoxyphenol + 2 Reduced [2Fe-2S] ferredoxin + Oxygen + 2 H+ <=> 2-Methoxy-6-all-trans-polyprenyl-1,4-benzoquinol + 2 Oxidized [2Fe-2S] ferredoxin + H2O (R13426, EC 1.14.15.46). Catalysed by 4-hydroxy-3-polyprenylbenzoate 5-hydroxylase / 2-methoxy-6-polyprenylphenol 4-hydroxylase: COQ6.
Step 6: 2-Methoxy-6-all-trans-polyprenyl-1,4-benzoquinol <=> 5-Methoxy-2-methyl-3-(all-trans-polyprenyl)benzene-1,4-diol. S-Adenosyl-L-methionine + 2-Methoxy-6-all-trans-polyprenyl-1,4-benzoquinol <=> S-Adenosyl-L-homocysteine + 5-Methoxy-2-methyl-3-(all-trans-polyprenyl)benzene-1,4-diol (R09737, EC 2.1.1.201). Catalysed by 2-methoxy-6-polyprenyl-1,4-benzoquinol methylase: COQ5 (104581136).
Step 7: 5-Methoxy-2-methyl-3-(all-trans-polyprenyl)benzene-1,4-diol => 2-Polyprenyl-3-methyl-6-methoxy-1,4-benzoquinone. Reaction R13456.
Step 8: 2-Polyprenyl-3-methyl-6-methoxy-1,4-benzoquinone <=> 2-Polyprenyl-3-methyl-5-hydroxy-6-methoxy-1,4-benzoquinone. 2-Polyprenyl-3-methyl-6-methoxy-1,4-benzoquinone + NADH + Oxygen <=> 2-Polyprenyl-3-methyl-5-hydroxy-6-methoxy-1,4-benzoquinone + NAD+ + H2O (R13408, EC 1.14.13.253). Catalysed by 3-demethoxyubiquinone 3-hydroxylase (NADH): COQ7 (104569468).
Step 9: 2-Polyprenyl-3-methyl-5-hydroxy-6-methoxy-1,4-benzoquinone <=> Ubiquinone. 2-Polyprenyl-3-methyl-5-hydroxy-6-methoxy-1,4-benzoquinone + S-Adenosyl-L-methionine <=> Ubiquinone + S-Adenosyl-L-homocysteine (R08781, EC 2.1.1.64). Catalysed by polyprenyldihydroxybenzoate methyltransferase / 3-demethylubiquinol 3-O-methyltransferase: COQ3.

Reaction sequence 13:
Step 1: Cholesterol <=> 20alpha-Hydroxycholesterol. Cholesterol + Oxygen + 2 H+ + 2 Reduced adrenal ferredoxin <=> 20alpha-Hydroxycholesterol + H2O + 2 Oxidized adrenal ferredoxin (R01454, EC 1.14.15.6). Catalysed by cholesterol monooxygenase (side-chain-cleaving): CYP11A1 (104577628).
Step 2: 20alpha-Hydroxycholesterol <=> 20alpha,22beta-Dihydroxycholesterol. 20alpha-Hydroxycholesterol + Oxygen + 2 Reduced adrenal ferredoxin + 2 H+ <=> 20alpha,22beta-Dihydroxycholesterol + H2O + 2 Oxidized adrenal ferredoxin (R04854, EC 1.14.15.6). Catalysed by cholesterol monooxygenase (side-chain-cleaving): CYP11A1.
Step 3: From the substrate of step 1: Cholesterol <=> 22(R)-Hydroxycholesterol. Cholesterol + Oxygen + 2 Reduced adrenal ferredoxin + 2 H+ <=> 22(R)-Hydroxycholesterol + H2O + 2 Oxidized adrenal ferredoxin (R02723, EC 1.14.15.6). Catalysed by cholesterol monooxygenase (side-chain-cleaving): CYP11A1.
Step 4: 22(R)-Hydroxycholesterol <=> 20alpha,22beta-Dihydroxycholesterol. 22(R)-Hydroxycholesterol + Oxygen + 2 Reduced adrenal ferredoxin + 2 H+ <=> 20alpha,22beta-Dihydroxycholesterol + H2O + 2 Oxidized adrenal ferredoxin (R04855, EC 1.14.15.6). Catalysed by cholesterol monooxygenase (side-chain-cleaving): CYP11A1.
Step 5: 20alpha,22beta-Dihydroxycholesterol <=> Pregnenolone. 20alpha,22beta-Dihydroxycholesterol + Oxygen + 2 Reduced adrenal ferredoxin + 2 H+ <=> 4-Methylpentanal + Pregnenolone + 2 H2O + 2 Oxidized adrenal ferredoxin (R03933, EC 1.14.15.6). Catalysed by cholesterol monooxygenase (side-chain-cleaving): CYP11A1.
Step 6: Pregnenolone <=> Progesterone. Pregnenolone + NAD+ <=> Progesterone + NADH + H+ (R02216, EC 1.1.1.145, 5.3.3.1). Catalysed by 3beta-hydroxy-Delta5-steroid dehydrogenase / steroid Delta-isomerase: 104576502.

Reaction sequence 14:
Step 1: Pregnenolone <=> 17alpha-Hydroxypregnenolone. Pregnenolone + [Reduced NADPH---hemoprotein reductase] + Oxygen <=> 17alpha-Hydroxypregnenolone + [Oxidized NADPH---hemoprotein reductase] + H2O (R03783, EC 1.14.14.19). Catalysed by steroid 17alpha-monooxygenase / 17alpha-hydroxyprogesterone deacetylase: CYP17A1 (104565299).
Step 2: 17alpha-Hydroxypregnenolone <=> Dehydroepiandrosterone. 17alpha-Hydroxypregnenolone + [Reduced NADPH---hemoprotein reductase] + Oxygen <=> Dehydroepiandrosterone + Acetate + [Oxidized NADPH---hemoprotein reductase] + H2O (R08517, EC 1.14.14.32). Catalysed by steroid 17alpha-monooxygenase / 17alpha-hydroxyprogesterone deacetylase: CYP17A1.
Step 3: Dehydroepiandrosterone <=> Androstenedione. Dehydroepiandrosterone + NAD+ <=> Androstenedione + NADH + H+ (R01837, EC 1.1.1.145, 5.3.3.1). Catalysed by 3beta-hydroxy-Delta5-steroid dehydrogenase / steroid Delta-isomerase: 104576502.
Step 4: Androstenedione <=> 19-Hydroxyandrost-4-ene-3,17-dione. Androstenedione + [Reduced NADPH---hemoprotein reductase] + Oxygen <=> 19-Hydroxyandrost-4-ene-3,17-dione + [Oxidized NADPH---hemoprotein reductase] + H2O (R01840, EC 1.14.14.14). Catalysed by aromatase: CYP19A1 (104565160).
Step 5: 19-Hydroxyandrost-4-ene-3,17-dione <=> 19-Oxoandrost-4-ene-3,17-dione. 19-Hydroxyandrost-4-ene-3,17-dione + [Reduced NADPH---hemoprotein reductase] + Oxygen <=> 19-Oxoandrost-4-ene-3,17-dione + [Oxidized NADPH---hemoprotein reductase] + 2 H2O (R04759, EC 1.14.14.14). Catalysed by aromatase: CYP19A1.
Step 6: 19-Oxoandrost-4-ene-3,17-dione <=> Estrone. 19-Oxoandrost-4-ene-3,17-dione + Oxygen + [Reduced NADPH---hemoprotein reductase] <=> Estrone + Formate + [Oxidized NADPH---hemoprotein reductase] + H2O (R02351, EC 1.14.14.14). Catalysed by aromatase: CYP19A1.

Reaction sequence 15:
Step 1: Uracil <=> 5,6-Dihydrouracil. 5,6-Dihydrouracil + NADP+ <=> Uracil + NADPH + H+ (R00978, EC 1.3.1.2). Catalysed by dihydropyrimidine dehydrogenase (NADP+): DPYD (104573512), DPYD (104577998).
Step 2: 5,6-Dihydrouracil <=> 3-Ureidopropionate. 5,6-Dihydrouracil + H2O <=> 3-Ureidopropionate (R02269, EC 3.5.2.2). Catalysed by dihydropyrimidinase: DPYS (104576666).
Step 3: 3-Ureidopropionate <=> beta-Alanine. 3-Ureidopropionate + H2O <=> beta-Alanine + CO2 + Ammonia (R00905, EC 3.5.1.6). Catalysed by beta-ureidopropionase: UPB1 (104570429).
Step 4: New starting compound: Thymine <=> (R)-5,6-Dihydrothymine. (R)-5,6-Dihydrothymine + NADP+ <=> Thymine + NADPH + H+ (R01415, EC 1.3.1.2). Catalysed by dihydropyrimidine dehydrogenase (NADP+): DPYD.
Step 5: (R)-5,6-Dihydrothymine <=> (R)-3-Ureidoisobutyrate. (R)-5,6-Dihydrothymine + H2O <=> (R)-3-Ureidoisobutyrate (R03055, EC 3.5.2.2). Catalysed by dihydropyrimidinase: DPYS.
Step 6: (R)-3-Ureidoisobutyrate <=> (R)-3-Amino-2-methylpropanoate. (R)-3-Ureidoisobutyrate + H2O <=> (R)-3-Amino-2-methylpropanoate + CO2 + Ammonia (R04666, EC 3.5.1.6). Catalysed by beta-ureidopropionase: UPB1.

Reaction sequence 16:
Step 1: L-Tyrosine <=> 3-(4-Hydroxyphenyl)pyruvate. L-Tyrosine + 2-Oxoglutarate <=> 3-(4-Hydroxyphenyl)pyruvate + L-Glutamate (R00734, EC 2.6.1.1, 2.6.1.5). Catalysed by tyrosine aminotransferase: TAT (104569731); aspartate aminotransferase, cytoplasmic: GOT1 (104572533); aspartate aminotransferase, mitochondrial: GOT2 (104578221). Alternatively: L-Tyrosine + H2O + Oxygen <=> 3-(4-Hydroxyphenyl)pyruvate + Ammonia + Hydrogen peroxide (R00729, EC 1.4.3.2). Catalysed by L-amino-acid oxidase: IL4I1 (104577558).
Step 2: 3-(4-Hydroxyphenyl)pyruvate <=> Homogentisate. 3-(4-Hydroxyphenyl)pyruvate + Oxygen <=> Homogentisate + CO2 (R02521, EC 1.13.11.27). Catalysed by 4-hydroxyphenylpyruvate dioxygenase: HPD (104578301).
Step 3: Homogentisate <=> 4-Maleylacetoacetate. Homogentisate + Oxygen <=> 4-Maleylacetoacetate (R02519, EC 1.13.11.5). Catalysed by homogentisate 1,2-dioxygenase: HGD (104564894).
Step 4: 4-Maleylacetoacetate <=> 4-Fumarylacetoacetate (R03181, EC 5.2.1.2). Catalysed by maleylacetoacetate isomerase: GSTZ1 (104569409).
Step 5: 4-Fumarylacetoacetate <=> Acetoacetate + Fumarate. Acetoacetate + Fumarate <=> 4-Fumarylacetoacetate + H2O (R01364, EC 3.7.1.2). Catalysed by fumarylacetoacetase: FAH (104570442).

Reaction sequence 17:
Step 1: 2-Oxoglutarate + Enzyme N6-(lipoyl)lysine => [Dihydrolipoyllysine-residue succinyltransferase] S-succinyldihydrolipoyllysine. 2-Oxoglutarate + Thiamin diphosphate <=> 3-Carboxy-1-hydroxypropyl-ThPP + CO2 (R00621, EC 1.2.4.2). Catalysed by 2-oxoglutarate dehydrogenase E1 component: OGDHL (104568321), OGDH (104568892). Then: 3-Carboxy-1-hydroxypropyl-ThPP + Enzyme N6-(lipoyl)lysine <=> [Dihydrolipoyllysine-residue succinyltransferase] S-succinyldihydrolipoyllysine + Thiamin diphosphate (R03316, EC 1.2.4.2). Catalysed by 2-oxoglutarate dehydrogenase E1 component: OGDHL, OGDH. Alternatively: 2-Oxoglutarate + Enzyme N6-(lipoyl)lysine <=> [Dihydrolipoyllysine-residue succinyltransferase] S-succinyldihydrolipoyllysine + CO2 (R01700, EC 1.2.4.2). Catalysed by 2-oxoglutarate dehydrogenase E1 component: OGDHL, OGDH.
Step 2: [Dihydrolipoyllysine-residue succinyltransferase] S-succinyldihydrolipoyllysine => Succinyl-CoA + Enzyme N6-(dihydrolipoyl)lysine. Succinyl-CoA + Enzyme N6-(dihydrolipoyl)lysine <=> CoA + [Dihydrolipoyllysine-residue succinyltransferase] S-succinyldihydrolipoyllysine (R02570, EC 2.3.1.61). Catalysed by 2-oxoglutarate dehydrogenase E2 component (dihydrolipoamide succinyltransferase): DLST (104579144).
Step 3: Enzyme N6-(dihydrolipoyl)lysine <=> Enzyme N6-(lipoyl)lysine. Enzyme N6-(dihydrolipoyl)lysine + NAD+ <=> Enzyme N6-(lipoyl)lysine + NADH + H+ (R07618, EC 1.8.1.4). Catalysed by dihydrolipoyl dehydrogenase: DLD (104567986).
Step 4: Succinyl-CoA <=> Succinate. GTP + Succinate + CoA <=> GDP + Orthophosphate + Succinyl-CoA (R00432, EC 6.2.1.4). Catalysed by succinyl-CoA synthetase alpha subunit: SUCLG1 (104567783); succinyl-CoA synthetase beta subunit: SUCLA2 (104576171). Alternatively: ITP + Succinate + CoA <=> IDP + Orthophosphate + Succinyl-CoA (R00727, EC 6.2.1.4). Catalysed by succinyl-CoA synthetase alpha subunit: SUCLG1; succinyl-CoA synthetase beta subunit: SUCLA2.
Step 5: Succinate <=> Fumarate. Quinone + Succinate <=> Hydroquinone + Fumarate (R02164, EC 1.3.5.1). Catalysed by succinate dehydrogenase (ubiquinone) flavoprotein subunit: SDHA (104570382); succinate dehydrogenase (ubiquinone) iron-sulfur subunit: SDHB (104567546); succinate dehydrogenase (ubiquinone) cytochrome b560 subunit: SDHC (104571405); succinate dehydrogenase (ubiquinone) membrane anchor subunit: SDHD (104572284).
Step 6: Fumarate <=> (S)-Malate. (S)-Malate <=> Fumarate + H2O (R01082, EC 4.2.1.2). Catalysed by fumarate hydratase, class II: FH (104570384).
Step 7: (S)-Malate <=> Oxaloacetate. (S)-Malate + NAD+ <=> Oxaloacetate + NADH + H+ (R00342, EC 1.1.1.37). Catalysed by malate dehydrogenase: MDH1 (104568956); malate dehydrogenase: MDH2 (104574384).

Reaction sequence 18:
Step 1: GTP <=> Formamidopyrimidine nucleoside triphosphate. GTP + H2O <=> Formamidopyrimidine nucleoside triphosphate (R00428, EC 3.5.4.16). Catalysed by GTP cyclohydrolase IA: GCH1 (104567593).
Step 2: Formamidopyrimidine nucleoside triphosphate <=> 2,5-Diaminopyrimidine nucleoside triphosphate. Formamidopyrimidine nucleoside triphosphate + H2O <=> 2,5-Diaminopyrimidine nucleoside triphosphate + Formate (R05046, EC 3.5.4.16). Catalysed by GTP cyclohydrolase IA: GCH1.
Step 3: 2,5-Diaminopyrimidine nucleoside triphosphate <=> 2,5-Diamino-6-(5'-triphosphoryl-3',4'-trihydroxy-2'-oxopentyl)-amino-4-oxopyrimidine (R05048, EC 3.5.4.16). Catalysed by GTP cyclohydrolase IA: GCH1.
Step 4: 2,5-Diamino-6-(5'-triphosphoryl-3',4'-trihydroxy-2'-oxopentyl)-amino-4-oxopyrimidine <=> 7,8-Dihydroneopterin 3'-triphosphate. 7,8-Dihydroneopterin 3'-triphosphate + H2O <=> 2,5-Diamino-6-(5'-triphosphoryl-3',4'-trihydroxy-2'-oxopentyl)-amino-4-oxopyrimidine (R04639, EC 3.5.4.16). Catalysed by GTP cyclohydrolase IA: GCH1.
Step 5: 7,8-Dihydroneopterin 3'-triphosphate <=> 6-Pyruvoyltetrahydropterin. 7,8-Dihydroneopterin 3'-triphosphate <=> 6-Pyruvoyltetrahydropterin + Triphosphate (R04286, EC 4.2.3.12). Catalysed by 6-pyruvoyltetrahydropterin/6-carboxytetrahydropterin synthase: PTS (104572283).
Step 6: 6-Pyruvoyltetrahydropterin <=> Tetrahydrobiopterin. Tetrahydrobiopterin + 2 NADP+ <=> 6-Pyruvoyltetrahydropterin + 2 NADPH + 2 H+ (R08208, EC 1.1.1.153). Catalysed by sepiapterin reductase: SPR (104577874).

Reaction sequence 19:
Step 1: UDP <=> dUDP. Reaction R02018 (RRM1, RRM2B, RRM2), as in step 7 of reaction sequence 9.
Step 2: dUDP <=> dUTP. Reaction R02331 (NME3, 104570133, NME6, NME7, NME4, AK9), as in step 8 of reaction sequence 9.
Step 3: dUTP <=> dUMP. dUTP + H2O <=> dUMP + Diphosphate (R02100, EC 3.6.1.23). Catalysed by dUTP diphosphatase: DUT (104575113).
Step 4: dUMP <=> dTMP. dUMP + 5,10-Methylenetetrahydrofolate <=> Dihydrofolate + dTMP (R02101, EC 2.1.1.45). Catalysed by thymidylate synthase: TYMS (104570582).
Step 5: dTMP <=> dTDP. ATP + dTMP <=> ADP + dTDP (R02094, EC 2.7.4.9). Catalysed by dTMP kinase: DTYMK (104577275).
Step 6: dTDP <=> dTTP. ATP + dTDP <=> ADP + dTTP (R02093, EC 2.7.4.6). Catalysed by nucleoside-diphosphate kinase: NME3, 104570133, NME6, NME7, NME4; adenylate/nucleoside-diphosphate kinase: AK9.

Reaction sequence 20:
Step 1: Pregnenolone <=> 17alpha-Hydroxypregnenolone. Reaction R03783 (CYP17A1), as in step 1 of reaction sequence 14.
Step 2: 17alpha-Hydroxypregnenolone <=> Dehydroepiandrosterone. Reaction R08517 (CYP17A1), as in step 2 of reaction sequence 14.
Step 3: Dehydroepiandrosterone <=> Androstenedione. Reaction R01837 (104576502), as in step 3 of reaction sequence 14.
Step 4: Androstenedione <=> Testosterone. Testosterone + NAD+ <=> Androstenedione + NADH + H+ (R01836, EC 1.1.1.239). Catalysed by 17beta-estradiol 17-dehydrogenase / 3alpha(17beta)-hydroxysteroid dehydrogenase (NAD+): HSD17B2 (104567310). Alternatively: Testosterone + NADP+ <=> Androstenedione + NADPH + H+ (R01838, EC 1.1.1.64). Catalysed by testosterone 17beta-dehydrogenase (NADP+): HSD17B3 (104576426).
Step 5: Testosterone <=> Dihydrotestosterone. Dihydrotestosterone + NADP+ <=> Testosterone + NADPH + H+ (R02497, EC 1.3.1.22). Catalysed by 3-oxo-5-alpha-steroid 4-dehydrogenase 2: SRD5A2 (104579863); 3-oxo-5-alpha-steroid 4-dehydrogenase 3 / polyprenol reductase: SRD5A3 (104565610).

Reaction sequence 21:
Step 1: Ammonia <=> Carbamoyl phosphate. 2 ATP + Ammonia + CO2 + H2O <=> 2 ADP + Orthophosphate + Carbamoyl phosphate (R00149, EC 6.3.4.16). Catalysed by carbamoyl-phosphate synthase (ammonia): CPS1 (104578213).
Step 2: Carbamoyl phosphate + L-Ornithine <=> L-Citrulline. Carbamoyl phosphate + L-Ornithine <=> Orthophosphate + L-Citrulline (R01398, EC 2.1.3.3). Catalysed by ornithine carbamoyltransferase: OTC (104579883).
Step 3: L-Citrulline + L-Aspartate <=> N-(L-Arginino)succinate. ATP + L-Citrulline + L-Aspartate <=> AMP + Diphosphate + N-(L-Arginino)succinate (R01954, EC 6.3.4.5). Catalysed by argininosuccinate synthase: ASS1 (104577720).
Step 4: N-(L-Arginino)succinate <=> L-Arginine + Fumarate. N-(L-Arginino)succinate <=> Fumarate + L-Arginine (R01086, EC 4.3.2.1). Catalysed by argininosuccinate lyase: 104577421, 104577422.
Step 5: L-Arginine <=> L-Ornithine + Urea. L-Arginine + H2O <=> L-Ornithine + Urea (R00551, EC 3.5.3.1). Catalysed by arginase: ARG2 (104575509).

Reaction sequence 22:
Step 1: IMP <=> Xanthosine 5'-phosphate. IMP + NAD+ + H2O <=> Xanthosine 5'-phosphate + NADH + H+ (R01130, EC 1.1.1.205). Catalysed by IMP dehydrogenase: IMPDH2 (104574273).
Step 2: Xanthosine 5'-phosphate <=> GMP. ATP + Xanthosine 5'-phosphate + Ammonia <=> AMP + Diphosphate + GMP (R01230, EC 6.3.5.2). Catalysed by GMP synthase (glutamine-hydrolysing): GMPS (104568268). Alternatively: ATP + Xanthosine 5'-phosphate + L-Glutamine + H2O <=> AMP + Diphosphate + GMP + L-Glutamate (R01231, EC 6.3.5.2). Catalysed by GMP synthase (glutamine-hydrolysing): GMPS.

The pathway described above: Metabolic pathways - Tinamus guttatus (white-throated tinamou)
KEGG pathway tgt01100
